One subsystem of Bordetella_SEED_model (YongNie-PKU/GSMM-models), a genome-scale metabolic model of an organism or community that the file does not name: 3 reactions and 3 genes.
The model file names no subsystems; reactions are grouped by the subsystem or pathway that their identifiers have in BiGG, VMH, KEGG or MetaCyc, so a group may be only a fragment of its pathway.

- H2O + NO + Oxidized azurin <=> 2 H+ + Nitrite + Reduced azurin in the cytosol_0. nitric oxide oxidized azurin oxidoreductase (EC 1.7.2.1), encoded by ASC68448.1.
- 3 NADH + 5 H+ + Nitrite => 2 H2O + 3 NAD + NH3 in the cytosol_0. ammonium-hydroxide:NADP+ oxidoreductase (EC 1.6.6.-, 1.7.1.15, 1.7.1.4), encoded by ASC67151.1 and unknown gene and ASC67150.1.
- 3 NADPH + 5 H+ + Nitrite => 2 H2O + 3 NADP + NH3 in the cytosol_0. Nitrite reductase NADPH (EC 1.7.1.4), encoded by ASC67151.1 or ASC67150.1.

Subsystem: Nitrogen metabolism